Lipopolysaccharide biosynthesis in Escherichia coli PA3
Subsystem of AGORA2 Escherichia coli PA3, a genome-scale metabolic model of Escherichia coli PA3, version 2.01. It holds 30 reactions and 22 genes.

- D-Arabinose 5-phosphate + H2O + Phosphoenolpyruvate ⇌ 3-Deoxy-D-manno-octulosonate 8-phosphate + phosphate in the cytosol. 3-deoxy-D-manno-octulosonic-acid 8-phosphate synthease, reversible (EC 2.5.1.55), encoded by ECPA3_RS17540.
- H2O + 3-Deoxy-D-manno-octulosonate 8-phosphate → 3-Deoxy-D-manno-2-octulosonate + phosphate in the cytosol. 3-deoxy-manno-octulosonate-8-phosphatase (EC 3.1.3.45), encoded by ECPA3_RS06155.
- CTP + 3-Deoxy-D-manno-2-octulosonate → CMP-3-deoxy-D-manno-octulosonate + Diphosphate in the cytosol. 3-deoxy-manno-octulosonate cytidylyltransferase (EC 2.7.7.38), encoded by ECPA3_RS11680.
- CMP-3-deoxy-D-manno-octulosonate + KDO-lipid IV(A) ⇌ CMP + H+ + KDO(2)-lipid IV(A) in the cytosol. 3-deoxy-D-manno-octulosonic acid transferase (EC 2.4.99.13), no gene assigned.
- Dodecanoyl-ACP (n-C12:0ACP) + KDO(2)-lipid IV(A) → acyl carrier protein + KDO(2)-lipid IV(A) with laurate in the cytosol. Endotoxin Synthesis (lauroyl transferase) (EC 2.3.1.-), encoded by ECPA3_RS14065 or ECPA3_RS10025 or ECPA3_RS18540 or ECPA3_RS00125.
- KDO(2)-lipid IV(A) with laurate + Myristoyl-ACP (n-C14:0ACP) → acyl carrier protein + KDO(2)-lipid (A) in the cytosol. Endotoxin Synthesis (myristoyl transferase) (EC 2.3.1.-), no gene assigned.
- ADP-L-glycero-D-manno-heptose + KDO(2)-lipid (A) → ADP + H+ + heptosyl-kdo2-lipidA in the cytosol. heptosyltransferase I (LPS core synthesis) (EC 2.4.1.-), encoded by ECPA3_RS04105.
- ADP-L-glycero-D-manno-heptose + heptosyl-kdo2-lipidA → ADP + H+ + heptosyl-heptosyl-kdo2-lipidA in the cytosol. heptosyltransferase II (LPS core synthesis) (EC 2.4.1.-), encoded by ECPA3_RS04110.
- ATP + heptosyl-heptosyl-kdo2-lipidA → ADP + H+ + phospho-heptosyl-heptosyl-kdo2-lipidA in the cytosol. LPS heptose kinase I (LPS core synthesis) (EC 2.7.1.166), encoded by ECPA3_RS04080.
- ADP-L-glycero-D-manno-heptose + phospho-heptosyl-heptosyl-kdo2-lipidA → ADP + H+ + heptosyl-phospho-heptosyl-heptosyl-kdo2-lipidA in the cytosol. heptosyltransferase III (LPS core synthesis) (EC 2.4.1.-), encoded by ECPA3_RS04070.
- ATP + heptosyl-phospho-heptosyl-heptosyl-kdo2-lipidA → ADP + H+ + phospho-heptosyl-phospho-heptosyl-heptosyl-kdo2-lipidA in the cytosol. LPS heptose kinase II (LPS core synthesis) (EC 2.7.1.167), encoded by ECPA3_RS0127960.
- CMP-3-deoxy-D-manno-octulosonate + phospho-heptosyl-phospho-heptosyl-heptosyl-kdo2-lipidA → CMP + H+ + kdo-phospho-heptosyl-phospho-heptosyl-heptosyl-kdo2-lipidA in the cytosol. 3-deoxy-D-manno-octulosonic acid transferase III (LPS core biosynthesis) (EC 2.4.99.12), no gene assigned.
- dTDP-L-rhamnose + kdo-phospho-heptosyl-phospho-heptosyl-heptosyl-kdo2-lipidA → dTDP + H+ + inner core oligosaccharide lipid A (E coli) in the cytosol. rhamnosyltransferase I (LPS core biosynthesis) (EC 2.4.1.-), no gene assigned.
- inner core oligosaccharide lipid A (E coli) + UDPglucose → glucosyl-inner core oligosaccharide lipid A + H+ + UDP in the cytosol. glucosyltransferase I (LPS core synthesis) (EC 2.4.1.-), encoded by ECPA3_RS04075.
- glucosyl-inner core oligosaccharide lipid A + UDPglucose → galactosyl-glucosyl-inner core oligosaccharide lipid A + H+ + UDP in the cytosol. galactosyltransferase I (LPS core synthesis) (EC 2.4.1.-), no gene assigned.
- galactosyl-glucosyl-inner core oligosaccharide lipid A + UDPglucose → glucosyl-galactosyl-glucosyl-inner core oligosaccharide lipid A + H+ + UDP in the cytosol. glucosyltransferase II (LPS core synthesis) (EC 2.4.1.-), encoded by ECPA3_RS04085.
- glucosyl-galactosyl-glucosyl-inner core oligosaccharide lipid A + UDPglucose → glucosyl-glucosyl-galactosyl-glucosyl-inner core oligosaccharide lipid A + H+ + UDP in the cytosol. glucosyltransferase III (LPS core synthesis) (EC 2.4.1.-), no gene assigned.
- ADP-L-glycero-D-manno-heptose + glucosyl-glucosyl-galactosyl-glucosyl-inner core oligosaccharide lipid A → ADP + core oligosaccharide lipid A + H+ in the cytosol. heptosyltransferase IV (LPS core synthesis) (EC 2.4.1.56), encoded by ECPA3_RS04095.
- CMP-3-deoxy-D-manno-octulosonate + 2,3,23-Tetrakis(beta-hydroxymyristoyl)-D-glucosaminyl-1,6-beta-D-glucosamine 1,4-bisphosphate → CMP + H+ + KDO-lipid IV(A) in the cytosol. 3-deoxy-D-manno-octulosonic acid transferase (EC 2.4.99.12), no gene assigned.
- Sedoheptulose 7-phosphate ⇌ D-Glycero-D-manno-heptose 7-phosphate in the cytosol. sedoheptulose 7-phosphate isomerase (reversible) (EC 5.3.1.-), no gene assigned.
- ATP + D-Glycero-D-manno-heptose 7-phosphate → ADP + D-Glycero-D-manno-heptose 1,7-bisphosphate + H+ in the cytosol. D-glycero-D-manno-heptose 7-phosphate kinase (EC 2.7.1.167, 2.7.7.70), no gene assigned.
- D-Glycero-D-manno-heptose 1,7-bisphosphate + H2O → D-Glycero-D-manno-heptose 1-phosphate + phosphate in the cytosol. D-glycero-D-manno-heptose 1,7-bisphosphate phosphatase (EC 3.1.3.82, 3.1.3.83), encoded by ECPA3_RS23515.
- ATP + D-Glycero-D-manno-heptose 1-phosphate + H+ → ADP-D-glycero-D-manno-heptose + Diphosphate in the cytosol. D-glycero-D-manno-hepose 1-phosphate adenyltransferase (EC 2.7.1.167, 2.7.7.70), no gene assigned.
- ADP-D-glycero-D-manno-heptose → ADP-L-glycero-D-manno-heptose in the cytosol. ADP-D-glycero-D-manno-heptose epimerase (EC 5.1.3.20), encoded by ECPA3_RS04115.
- dTDP-4-dehydro-6-deoxy-L-mannose(2-) + H+ + NADPH ⇌ dTDP-L-rhamnose + NADP+ in the cytosol. dTDP-4-dehydrorhamnose reductase, reversible (EC 1.1.1.133), no gene assigned.
- H2O + UDP-3-O-(3-hydroxytetradecanoyl)-N-acetylglucosamine → Acetate + UDP-3-O-(3-hydroxytetradecanoyl)-D-glucosamine in the cytosol. UDP-3-O-acetylglucosamine deacetylase (EC 3.5.1.108), encoded by ECPA3_RS24005.
- (R)-3-Hydroxytetradecanoyl-[acyl-carrier protein] + UDP-3-O-(3-hydroxytetradecanoyl)-D-glucosamine → acyl carrier protein + H+ + UDP-2,3-bis(3-hydroxytetradecanoyl)glucosamine in the cytosol. UDP-3-O-(3-hydroxymyristoyl)glucosamine acyltransferase (EC 2.3.1.191), encoded by ECPA3_RS23620.
- 2,3-Bis(3-hydroxytetradecanoyl)-beta-D-glucosaminyl 1-phosphate + UDP-2,3-bis(3-hydroxytetradecanoyl)glucosamine → H+ + Lipid A Disaccharide + UDP in the cytosol. Lipid A disaccaride synthase (EC 2.4.1.182), encoded by ECPA3_RS23605.
- ATP + Lipid A Disaccharide → ADP + H+ + 2,3,23-Tetrakis(beta-hydroxymyristoyl)-D-glucosaminyl-1,6-beta-D-glucosamine 1,4-bisphosphate in the cytosol. Tetraacyldisaccharide 4kinase (EC 2.7.1.130), encoded by ECPA3_RS11665.
- H2O + UDP-2,3-bis(3-hydroxytetradecanoyl)glucosamine → 2 H+ + 2,3-Bis(3-hydroxytetradecanoyl)-beta-D-glucosaminyl 1-phosphate + UMP in the cytosol. UDP-sugar hydrolase (EC 3.6.1.45), encoded by ECPA3_RS21695.

Genes: ECPA3_RS04115, ECPA3_RS14065, ECPA3_RS10025, ECPA3_RS18540, ECPA3_RS00125, ECPA3_RS04075, ECPA3_RS04085, ECPA3_RS23515, ECPA3_RS04080, ECPA3_RS0127960, ECPA3_RS04105, ECPA3_RS04110, ECPA3_RS04070, ECPA3_RS04095, ECPA3_RS11680, ECPA3_RS06155, ECPA3_RS17540, ECPA3_RS23605, ECPA3_RS11665, ECPA3_RS23620, ECPA3_RS24005, ECPA3_RS21695